pyruvate fermentation to ethanol III in an organism or community that the file does not name
Subsystem of GCA_030284685.1 (dienerlab/2026_strain_course), a genome-scale metabolic model of an organism or community that the file does not name. It holds 20 reactions and 4 genes.

1. Ethanol:NAD+ oxidoreductase, EC 1.1.1.1
   NAD + Ethanol <=> H+ + NADH + Acetaldehyde  (cytosol)
   Genes: JASUZV010000001_1_28 or JASUZV010000009_1_120

2. acetaldehyde:NAD+ oxidoreductase (CoA-acetylating), EC 1.2.1.10
   NAD + CoA + Acetaldehyde <=> H+ + NADH + Acetyl-CoA  (cytosol)
   Genes: JASUZV010000009_1_120

3. Glycerol:NAD+ oxidoreductase, EC 1.1.1.1
   NAD + Glycerol <=> H+ + NADH + D-Glyceraldehyde  (cytosol)
   Genes: JASUZV010000001_1_244 or JASUZV010000001_1_28 or JASUZV010000006_1_26 or JASUZV010000009_1_120

4. butanal:NAD+ oxidoreductase (CoA-acylating), EC 1.2.1.10
   NAD + CoA + Butanal <=> H+ + NADH + Butyryl-CoA  (cytosol)
   Genes: JASUZV010000009_1_120

5. Retinol:NAD+ oxidoreductase, EC 1.1.1.1
   NAD + Retinol <=> H+ + NADH + Retinal  (cytosol)
   Genes: JASUZV010000001_1_28 or JASUZV010000009_1_120

6. (R)-Mevalonate:NAD+ oxidoreductase, EC 1.1.1.1
   NADH + Mevaldate => NAD + Mevalonic acid  (cytosol)
   Genes: JASUZV010000001_1_28 or JASUZV010000009_1_120

7. Propane-1,3-diol:NAD+ 1-oxidoreductase, EC 1.1.1.1
   H+ + NADH + Propanal <=> NAD + Optal  (cytosol)
   Genes: JASUZV010000001_1_28 or JASUZV010000009_1_120

8. Phenylethylalcohol:NAD+ oxidoreductase, EC 1.1.1.1
   NAD + 2-phenylethanol <=> H+ + NADH + alpha-Tolualdehyde  (cytosol)
   Genes: JASUZV010000001_1_28 or JASUZV010000009_1_120

9. 4-Hydroxyphenylethanol:NAD+ oxidoreductase, EC 1.1.1.1
   NAD + Tyrosol <=> H+ + NADH + 4-Hydroxyphenylacetaldehyde  (cytosol)
   Genes: JASUZV010000001_1_28 or JASUZV010000009_1_120

10. rxn03282, EC 1.1.1.1
   NAD + 5beta-Cholestane-3alpha,7alpha,26-triol <=> H+ + NADH + 3alpha,7alpha-Dihydroxy-5beta-cholestan-26-al  (cytosol)
   Genes: JASUZV010000001_1_28 or JASUZV010000009_1_120

11. 3,4-Dihydroxyphenylethyleneglycol:NAD+ oxidoreductase, EC 1.1.1.1
   NAD + 3,4-Dihydroxyphenylethyleneglycol <=> H+ + NADH + 3,4-Dihydroxymandelaldehyde  (cytosol)
   Genes: JASUZV010000001_1_28 or JASUZV010000009_1_120

12. 3-Methylbutanol:NAD(P) oxidoreductase, EC 1.1.1.1
   NAD + Isoamyl alcohol <=> H+ + NADH + 3-Methylbutanal  (cytosol)
   Genes: JASUZV010000001_1_28 or JASUZV010000009_1_120

13. 1-hydroxymethylnaphthalene:NAD+ oxidoreductase, EC 1.1.1.1
   NAD + 1-Naphthalenemethanol <=> H+ + NADH + 1-Naphthaldehyde  (cytosol)
   Genes: JASUZV010000001_1_28 or JASUZV010000009_1_120

14. (2-naphthyl)methanol:NAD+ oxidoreductase, EC 1.1.1.1
   NAD + (2-Naphthyl)methanol <=> H+ + NADH + 2-Naphthaldehyde  (cytosol)
   Genes: JASUZV010000001_1_28 or JASUZV010000009_1_120

15. Trichloroethanol:NAD+ oxidoreductase, EC 1.1.1.1
   H+ + NADH + Chloral hydrate => H2O + NAD + Trichloroethanol  (cytosol)
   Genes: JASUZV010000001_1_28 or JASUZV010000009_1_120

16. alcophosphamide:NAD+ oxidoreductase, EC 1.1.1.1
   H+ + NADH + Aldophosphamide <=> NAD + Alcophosphamide  (cytosol)
   Genes: JASUZV010000001_1_28 or JASUZV010000009_1_120

17. 2-phenyl-1,3-propanediol monocarbamate:NAD+ oxidoreductase, EC 1.1.1.1
   NAD + 2-Phenyl-1,3-propanediol monocarbamate <=> H+ + NADH + 3-Carbamoyl-2-phenylpropionaldehyde  (cytosol)
   Genes: JASUZV010000001_1_28 or JASUZV010000009_1_120

18. 4-hydroxy-5-phenyltetrahydro-1,3-oxazin-2-one:NAD+ oxidoreductase, EC 1.1.1.1
   NAD + 4-Hydroxy-5-phenyltetrahydro-1,3-oxazin-2-one <=> H+ + NADH + 5-Phenyl-1,3-oxazinane-2,4-dione  (cytosol)
   Genes: JASUZV010000001_1_28 or JASUZV010000009_1_120

19. trans-3-Chloro-2-propene-1-ol:NAD+ oxidoreductase, EC 1.1.1.1
   NAD + trans-3-Chloro-2-propene-1-ol <=> H+ + NADH + 3-Chloroallyl aldehyde  (cytosol)
   Genes: JASUZV010000001_1_28 or JASUZV010000009_1_120

20. cis-3-Chloro-2-propene-1-ol:NAD+ oxidoreductase, EC 1.1.1.1
   NAD + cis-3-Chloro-2-propene-1-ol <=> H+ + NADH + cis-3-Chloroallyl aldehyde  (cytosol)
   Genes: JASUZV010000001_1_28 or JASUZV010000009_1_120